KBase model GCF_000279145.1: Reactions with no subsystem (part 2 of 2)
Organism: Melioribacter roseus P3M-2
188 reactions and 174 genes.

reaction | equation | compartment | EC | gene rule | PMID
rxn05360_c0: 4-methyl-3-oxo-hexanoyl-ACP:NADP+ oxidoreductase | NADPH + H+ + 4-methyl-3-oxo-hexanoyl-ACP <=> NADP + 4-methyl-3-hydroxy-hexanoyl-ACP | cytosol | 1.1.1.0 | MROS_RS09330 and MROS_RS12620 and MROS_RS07040 and MROS_RS10250 and MROS_RS07670 and MROS_RS14075 and MROS_RS14615 and MROS_RS09940 | -
rxn05361_c0: 4-methyl-3-hydroxy-hexanoyl-ACP hydro-lyase | 4-methyl-3-hydroxy-hexanoyl-ACP => H2O + 4-methyl-trans-hex-2-enoyl-ACP | cytosol | 4.2.1.0 | - | -
rxn05433_c0: 4-methyl-trans-hex-2-enoyl-ACP:NAD+ oxidoreductase (A-specific) | NADH + H+ + 4-methyl-trans-hex-2-enoyl-ACP => NAD + 4-methyl-hexanoyl-ACP | cytosol | 1.3.1.0 | - | -
rxn05363_c0: 4-methyl-hexanoyl-ACP:malonyl-[acyl-carrier-protein] C-acyltransferase (decarboxylating) | Malonyl-acyl-carrierprotein- + 4-methyl-hexanoyl-ACP => CO2 + ACP + 6-methyl-3-oxo-octanoyl-ACP | cytosol | 2.3.1.0 | MROS_RS12605 and MROS_RS12630 | -
rxn05364_c0: 6-methyl-3-oxo-octanoyl-ACP:NADP+ oxidoreductase | NADPH + H+ + 6-methyl-3-oxo-octanoyl-ACP <=> NADP + 6-methyl-3-hydroxy-octanoyl-ACP | cytosol | 1.1.1.0 | MROS_RS09330 and MROS_RS12620 and MROS_RS07040 and MROS_RS10250 and MROS_RS07670 and MROS_RS14075 and MROS_RS14615 and MROS_RS09940 | -
rxn05365_c0: 6-methyl-3-hydroxy-octanoyl-ACP hydro-lyase | 6-methyl-3-hydroxy-octanoyl-ACP => H2O + 6-methyl-trans-oct-2-enoyl-ACP | cytosol | 4.2.1.0 | - | -
rxn05434_c0: 6-methyl-trans-oct-2-enoyl-ACP:NAD+ oxidoreductase (A-specific) | NADH + H+ + 6-methyl-trans-oct-2-enoyl-ACP => NAD + 6-methyl-octanoyl-ACP | cytosol | 1.3.1.0 | - | -
rxn05367_c0: 6-methyl-octanoyl-ACP:malonyl-[acyl-carrier-protein] C-acyltransferase (decarboxylating) | Malonyl-acyl-carrierprotein- + 6-methyl-octanoyl-ACP => CO2 + ACP + 8-methyl-3-oxo-decanoyl-ACP | cytosol | 2.3.1.0 | MROS_RS12605 and MROS_RS12630 | -
rxn05368_c0: 8-methyl-3-oxo-decanoyl-ACP:NADP+ oxidoreductase | NADPH + H+ + 8-methyl-3-oxo-decanoyl-ACP <=> NADP + 8-methyl-3-hydroxy-decanoyl-ACP | cytosol | 1.1.1.0 | MROS_RS09940 and MROS_RS09330 and MROS_RS12620 and MROS_RS10250 and MROS_RS07670 and MROS_RS14075 and MROS_RS14615 and MROS_RS07040 | -
rxn05369_c0: 8-methyl-3-hydroxy-decanoyl-ACP hydro-lyase | 8-methyl-3-hydroxy-decanoyl-ACP => H2O + 8-methyl-trans-dec-2-enoyl-ACP | cytosol | 4.2.1.0 | - | -
rxn05435_c0: 8-methyl-trans-dec-2-enoyl-ACP:NAD+ oxidoreductase (A-specific) | NADH + H+ + 8-methyl-trans-dec-2-enoyl-ACP => NAD + 8-methyl-decanoyl-ACP | cytosol | 1.3.1.0 | - | -
rxn05371_c0: 8-methyl-decanoyl-ACP:malonyl-[acyl-carrier-protein] C-acyltransferase (decarboxylating) | Malonyl-acyl-carrierprotein- + 8-methyl-decanoyl-ACP => CO2 + ACP + 10-methyl-3-oxo-dodecanoyl-ACP | cytosol | 2.3.1.0 | MROS_RS12605 and MROS_RS12630 | -
rxn05372_c0: 10-methyl-3-oxo-dodecanoyl-ACP:NADP+ oxidoreductase | NADPH + H+ + 10-methyl-3-oxo-dodecanoyl-ACP <=> NADP + 10-methyl-3-hydroxy-dodecanoyl-ACP | cytosol | 1.1.1.0 | MROS_RS09330 and MROS_RS12620 and MROS_RS07040 and MROS_RS10250 and MROS_RS07670 and MROS_RS14075 and MROS_RS14615 and MROS_RS09940 | -
rxn05373_c0: 10-methyl-3-hydroxy-dodecanoyl-ACP hydro-lyase | 10-methyl-3-hydroxy-dodecanoyl-ACP => H2O + 10-methyl-trans-dodec-2-enoyl-ACP | cytosol | 4.2.1.0 | - | -
rxn05436_c0: 10-methyl-trans-dodec-2-enoyl-ACP:NAD+ oxidoreductase (A-specific) | NADH + H+ + 10-methyl-trans-dodec-2-enoyl-ACP => NAD + 10-methyl-dodecanoyl-ACP | cytosol | 1.3.1.0 | - | -
rxn05375_c0: 10-methyl-dodecanoyl-ACP:malonyl-[acyl-carrier-protein] C-acyltransferase (decarboxylating) | Malonyl-acyl-carrierprotein- + 10-methyl-dodecanoyl-ACP => CO2 + ACP + 12-methyl-3-oxo-tetra-decanoyl-ACP | cytosol | 2.3.1.0 | MROS_RS12605 and MROS_RS12630 | -
rxn05376_c0: 12-methyl-3-oxo-tetra-decanoyl-ACP:NADP+ oxidoreductase | NADPH + H+ + 12-methyl-3-oxo-tetra-decanoyl-ACP <=> NADP + 12-methyl-3-hydroxy-tetra-decanoyl-ACP | cytosol | 1.1.1.0 | MROS_RS09940 and MROS_RS09330 and MROS_RS12620 and MROS_RS10250 and MROS_RS07670 and MROS_RS14075 and MROS_RS14615 and MROS_RS07040 | -
rxn05377_c0: 12-methyl-3-hydroxy-tetra-decanoyl-ACP hydro-lyase | 12-methyl-3-hydroxy-tetra-decanoyl-ACP => H2O + 12-methyl-trans-tetra-dec-2-enoyl-ACP | cytosol | 4.2.1.0 | - | -
rxn05437_c0: 12-methyl-trans-tetra-dec-2-enoyl-ACP:NAD+ oxidoreductase (A-specific) | NADH + H+ + 12-methyl-trans-tetra-dec-2-enoyl-ACP => NAD + 12-methyl-tetra-decanoyl-ACP | cytosol | 1.3.1.0 | - | -
rxn05379_c0: 12-methyl-tetra-decanoyl-ACP:malonyl-[acyl-carrier-protein] C-acyltransferase (decarboxylating) | Malonyl-acyl-carrierprotein- + 12-methyl-tetra-decanoyl-ACP => CO2 + ACP + 14-methyl-3-oxo-hexa-decanoyl-ACP | cytosol | 2.3.1.0 | MROS_RS12605 and MROS_RS12630 | -
rxn05380_c0: 14-methyl-3-oxo-hexa-decanoyl-ACP:NADP+ oxidoreductase | NADPH + H+ + 14-methyl-3-oxo-hexa-decanoyl-ACP <=> NADP + 14-methyl-3-hydroxy-hexa-decanoyl-ACP | cytosol | 1.1.1.0 | MROS_RS09330 and MROS_RS12620 and MROS_RS07040 and MROS_RS10250 and MROS_RS07670 and MROS_RS14075 and MROS_RS14615 and MROS_RS09940 | -
rxn05381_c0: 14-methyl-3-hydroxy-hexa-decanoyl-ACP hydro-lyase | 14-methyl-3-hydroxy-hexa-decanoyl-ACP => H2O + 14-methyl-trans-hexa-dec-2-enoyl-ACP | cytosol | 4.2.1.0 | - | -
rxn05438_c0: 14-methyl-trans-hexa-dec-2-enoyl-ACP:NAD+ oxidoreductase (A-specific) | NADH + H+ + 14-methyl-trans-hexa-dec-2-enoyl-ACP => NAD + 14-methyl-hexa-decanoyl-ACP | cytosol | 1.3.1.0 | - | -
rxn00973_c0: citrate hydroxymutase | Citrate <=> Isocitrate | cytosol | 4.2.1.3 | MROS_RS07770 | -
rxn13783_c0: DNA replication | => DNA replication | cytosol | - | MROS_RS03635 and MROS_RS08935 and MROS_RS13120 and MROS_RS05345 and MROS_RS01525 and MROS_RS09505 and MROS_RS13075 and MROS_RS11510 and MROS_RS09245 and MROS_RS13115 and MROS_RS05365 and MROS_RS13160 and MROS_RS05350 and MROS_RS09625 and MROS_RS06865 and MROS_RS05375 and MROS_RS01745 and MROS_RS08965 | -
rxn12637_c0: aminopeptidase | H2O + gly-asp-L <=> Glycine + L-Aspartate | cytosol | 3.4.13.18 | MROS_RS01020 or MROS_RS10215 or (MROS_RS12115 and MROS_RS11490) or MROS_RS06765 or MROS_RS06765 | -
rxn12846_c0: Gly-Phe aminopeptidase | H2O + Gly-Phe <=> Glycine + L-Phenylalanine | cytosol | 3.4.11.2 | MROS_RS01020 or MROS_RS10215 or (MROS_RS12115 and MROS_RS11490) or MROS_RS06765 or MROS_RS06765 | -
rxn12641_c0: aminopeptidase | H2O + L-alanylglycine <=> Glycine + L-Alanine | cytosol | 3.4.13.18 | MROS_RS01020 or MROS_RS10215 or (MROS_RS12115 and MROS_RS11490) or MROS_RS06765 or MROS_RS06765 | -
rxn12847_c0: Gly-Try aminopeptidase | H2O + Gly-Tyr <=> Glycine + L-Tyrosine | cytosol | 3.4.11.2 | MROS_RS01020 or MROS_RS10215 or (MROS_RS12115 and MROS_RS11490) or MROS_RS06765 or MROS_RS06765 | -
rxn12646_c0: aminopeptidase | H2O + Gly-Gln <=> Glycine + L-Glutamine | cytosol | 3.4.13.18 | MROS_RS01020 or MROS_RS10215 or (MROS_RS12115 and MROS_RS11490) or MROS_RS06765 or MROS_RS06765 | -
rxn12844_c0: Gly-Cys aminopeptidase | H2O + Gly-Cys <=> Glycine + L-Cysteine | cytosol | 3.4.11.2 | MROS_RS01020 or MROS_RS10215 or (MROS_RS12115 and MROS_RS11490) or MROS_RS06765 or MROS_RS06765 | -
rxn12634_c0: methionyl aminopeptidase | H2O + gly-glu-L <=> L-Glutamate + Glycine | cytosol | - | MROS_RS01020 or MROS_RS10215 or (MROS_RS12115 and MROS_RS11490) or MROS_RS06765 or MROS_RS06765 | -
rxn01210_c0: 10-Formyltetrahydrofolate:L-glutamate ligase (ADP-forming) | ATP + L-Glutamate + 10-Formyltetrahydrofolate => ADP + Phosphate + H+ + 10-Formyl-THF-L-glutamate | cytosol | 6.3.2.12, 6.3.2.17 | MROS_RS00070 | -
rxn12640_c0: methionyl aminopeptidase | H2O + ala-L-glu-L <=> L-Glutamate + L-Alanine | cytosol | - | MROS_RS01020 or MROS_RS10215 or (MROS_RS12115 and MROS_RS11490) or MROS_RS06765 or MROS_RS06765 | -
rxn02339_c0: 4-Hydroxy-L-glutamate:2-oxoglutarate aminotransferase | 2-Oxoglutarate + 4-Hydroxy-L-glutamate <=> L-Glutamate + 4-Hydroxy-2-oxoglutarate | cytosol | 2.6.1.23 | MROS_RS08385 and MROS_RS10455 and MROS_RS07080 | -
rxn12644_c0: methionyl aminopeptidase | H2O + ala-L-Thr-L <=> L-Alanine + L-Threonine | cytosol | - | MROS_RS01020 or MROS_RS10215 or (MROS_RS12115 and MROS_RS11490) or MROS_RS06765 or MROS_RS06765 | -
rxn12639_c0: aminopeptidase | H2O + Ala-Gln <=> L-Alanine + L-Glutamine | cytosol | 3.4.13.18 | MROS_RS01020 or MROS_RS10215 or (MROS_RS12115 and MROS_RS11490) or MROS_RS06765 or MROS_RS06765 | -
rxn12633_c0: aminopeptidase | H2O + ala-L-asp-L <=> L-Alanine + L-Aspartate | cytosol | 3.4.13.18 | MROS_RS01020 or MROS_RS10215 or (MROS_RS12115 and MROS_RS11490) or MROS_RS06765 or MROS_RS06765 | -
rxn12642_c0: aminopeptidase | H2O + Ala-His <=> L-Alanine + L-Histidine | cytosol | 3.4.13.18 | MROS_RS01020 or MROS_RS10215 or (MROS_RS12115 and MROS_RS11490) or MROS_RS06765 or MROS_RS06765 | -
rxn12636_c0: methionyl aminopeptidase | H2O + H+ + met-L-ala-L <=> L-Alanine + L-Methionine | cytosol | - | MROS_RS01020 or MROS_RS10215 or (MROS_RS12115 and MROS_RS11490) or MROS_RS06765 or MROS_RS06765 | -
rxn12635_c0: aminopeptidase | H2O + Gly-Met <=> Glycine + L-Methionine | cytosol | 3.4.13.18 | MROS_RS01020 or MROS_RS10215 or (MROS_RS12115 and MROS_RS11490) or MROS_RS06765 or MROS_RS06765 | -
rxn12845_c0: Gly-Leu aminopeptidase | H2O + Gly-Leu <=> Glycine + L-Leucine | cytosol | 3.4.11.2 | MROS_RS01020 or MROS_RS10215 or (MROS_RS12115 and MROS_RS11490) or MROS_RS06765 or MROS_RS06765 | -
rxn12645_c0: methionyl aminopeptidase | H2O + gly-asn-L <=> Glycine + L-Asparagine | cytosol | - | MROS_RS01020 or MROS_RS10215 or (MROS_RS12115 and MROS_RS11490) or MROS_RS06765 or MROS_RS06765 | -
rxn05413_c0: 4-methyl-pentanoyl-ACP:malonyl-[acyl-carrier-protein] C-acyltransferase (decarboxylating) | Malonyl-acyl-carrierprotein- + 4-methyl-pentanoyl-ACP => CO2 + ACP + 6-methyl-3-oxo-heptanoyl-ACP | cytosol | 2.3.1.0 | MROS_RS12605 and MROS_RS12630 | -
rxn05414_c0: 6-methyl-3-oxo-heptanoyl-ACP:NADP+ oxidoreductase | NADPH + H+ + 6-methyl-3-oxo-heptanoyl-ACP <=> NADP + 6-methyl-3-hydroxy-heptanoyl-ACP | cytosol | 1.1.1.0 | MROS_RS09330 and MROS_RS12620 and MROS_RS07040 and MROS_RS10250 and MROS_RS07670 and MROS_RS14075 and MROS_RS14615 and MROS_RS09940 | -
rxn10060_c0: NAD kinase (dTTP) | NAD + TTP <=> NADP + H+ + dTDP | cytosol | 2.7.1.23 | MROS_RS09010 | -
rxn12638_c0: methionyl aminopeptidase | H2O + gly-pro-L => Glycine + L-Proline | cytosol | - | MROS_RS01020 or MROS_RS10215 or (MROS_RS12115 and MROS_RS11490) or MROS_RS06765 or MROS_RS06765 | -
rxn02268_c0: (S)-2-methylbutanoyl-CoA:oxygen 2,3-oxidoreductase | O2 + 2 2-Methylbutyryl-CoA => 2 H2O + 2 Tiglyl-CoA | cytosol | 1.3.99.2 | MROS_RS02210 and MROS_RS01515 and MROS_RS14230 | -
rxn05248_c0: FACOAL150(anteiso) | ATP + CoA + fa4 => PPi + AMP + fa4coa | cytosol | 6.2.1.3 | MROS_RS03985 and MROS_RS00925 and MROS_RS04330 and MROS_RS03225 and MROS_RS12120 | -
rxn05417_c0: 6-methyl-heptanoyl-ACP:malonyl-[acyl-carrier-protein] C-acyltransferase (decarboxylating) | Malonyl-acyl-carrierprotein- + 6-methyl-heptanoyl-ACP => CO2 + ACP + 8-methyl-3-oxo-nonanoyl-ACP | cytosol | 2.3.1.0 | MROS_RS12605 and MROS_RS12630 | -
rxn05418_c0: 8-methyl-3-oxo-nonanoyl-ACP:NADP+ oxidoreductase | NADPH + H+ + 8-methyl-3-oxo-nonanoyl-ACP <=> NADP + 8-methyl-3-hydroxy-nonanoyl-ACP | cytosol | 1.1.1.0 | MROS_RS09330 and MROS_RS12620 and MROS_RS07040 and MROS_RS10250 and MROS_RS07670 and MROS_RS14075 and MROS_RS14615 and MROS_RS09940 | -
rxn05938_c0: pyruvate ferredoxin oxidoreductase | CO2 + Acetyl-CoA + H+ + Reducedferredoxin <=> CoA + Pyruvate + Oxidizedferredoxin | cytosol | 1.2.7.1 | MROS_RS13700 | -
rxn02185_c0: 2-Acetolactate pyruvate-lyase (carboxylating) | TPP + ALCTT <=> Pyruvate + 2-Hydroxyethyl-ThPP | cytosol | 2.2.1.6 | MROS_RS01260 and MROS_RS01265 | -
rxn03194_c0: (S)-2-Aceto-2-hydroxybutanoate pyruvate-lyase (carboxylating) | 2-Oxobutyrate + 2-Hydroxyethyl-ThPP <=> TPP + 2-Aceto-2-hydroxybutanoate | cytosol | 2.2.1.6 | MROS_RS01260 and MROS_RS01265 | -
rxn05229_c0: NCAIR synthetase and NCAIR mutase | ATP + H2CO3 + AIR => ADP + Phosphate + H+ + 5'-Phosphoribosyl-4-carboxy-5-aminoimidazole | cytosol | - | MROS_RS13450 and MROS_RS13445 | -
rxn06673_c0: Acetyl-CoA:carbon-dioxide ligase (ADP-forming) | Acetyl-CoA + Carboxybiotin-carboxyl-carrier protein => Malonyl-CoA + Holo-[carboxylase] | cytosol | 6.4.1.2 | MROS_RS01545 and MROS_RS13335 and MROS_RS12415 | -
rxn09562_c0: guanylate kinase (GMP:dATP) | H+ + dATP + GMP <=> GDP + dADP | cytosol | - | MROS_RS08725 | -
rxn13784_c0: RNA transcription | => RNA transcription | cytosol | - | MROS_RS01165 and MROS_RS00950 and MROS_RS14960 and MROS_RS00995 and MROS_RS11745 and MROS_RS12775 and MROS_RS08840 and MROS_RS01160 and MROS_RS14265 and MROS_RS12635 | -
rxn09988_c0: alpha-N-arabinofuranosidase | 2 H2O + Arabinan => 3 L-Arabinose | cytosol | 3.2.1.55 | MROS_RS08790 | -
rxn00058_c0: Ferrocytochrome-c:oxygen oxidoreductase | O2 + 4 H+ + 4 Cytochrome c2+ <=> 2 H2O + 4 Cytochrome c3+ | cytosol | 1.7.2.1, 1.9.3.1 | MROS_RS00180 or MROS_RS07810 or MROS_RS00195 or MROS_RS07800 or MROS_RS07800 or MROS_RS00190 | -
rxn12643_c0: aminopeptidase | H2O + Ala-Leu => L-Alanine + L-Leucine | cytosol | 3.4.13.18 | MROS_RS01020 or MROS_RS10215 or (MROS_RS12115 and MROS_RS11490) or MROS_RS06765 or MROS_RS06765 | -
rxn05251_c0: FACOAL170(anteiso) | ATP + CoA + fa12 => PPi + AMP + fa12coa | cytosol | 6.2.1.3 | MROS_RS03985 and MROS_RS00925 and MROS_RS04330 and MROS_RS03225 and MROS_RS12120 | -
rxn13782_c0: Protein biosynthesis | => Protein biosynthesis | cytosol | - | MROS_RS01005 and MROS_RS07995 and MROS_RS01030 and MROS_RS14435 and MROS_RS01130 and MROS_RS08680 and MROS_RS02300 and MROS_RS06625 and MROS_RS01170 and MROS_RS14660 and MROS_RS00345 and MROS_RS02360 and MROS_RS01175 and MROS_RS01090 and MROS_RS01115 and MROS_RS01060 and MROS_RS13125 and MROS_RS02865 and MROS_RS03800 and MROS_RS01135 and MROS_RS01065 and MROS_RS01400 and MROS_RS01095 and MROS_RS12460 and MROS_RS01040 and MROS_RS01000 and MROS_RS00335 and MROS_RS03140 and MROS_RS01050 and MROS_RS01970 and MROS_RS00350 and MROS_RS01110 and MROS_RS13950 and MROS_RS01205 and MROS_RS10560 and MROS_RS13100 and MROS_RS01100 and MROS_RS01075 and MROS_RS00360 and MROS_RS01010 and MROS_RS01125 and MROS_RS01085 and MROS_RS10890 and MROS_RS08670 and MROS_RS01155 and MROS_RS08000 and MROS_RS01055 and MROS_RS08865 and MROS_RS09630 and MROS_RS09620 and MROS_RS00735 and MROS_RS01070 and MROS_RS14665 and MROS_RS00920 and MROS_RS01080 and MROS_RS00990 and MROS_RS08760 and MROS_RS01120 and MROS_RS02060 and MROS_RS05855 and MROS_RS13300 and MROS_RS01035 and MROS_RS00340 and MROS_RS01105 and MROS_RS08675 and MROS_RS01420 and MROS_RS09615 and MROS_RS01150 and MROS_RS01180 and MROS_RS11700 | -
rxn05429_c0: 12-methyl-tridecanoyl-ACP:malonyl-[acyl-carrier-protein] C-acyltransferase (decarboxylating) | Malonyl-acyl-carrierprotein- + 12-methyl-tridecanoyl-ACP => CO2 + ACP + 14-methyl-3-oxo-pentadecanoyl-ACP | cytosol | 2.3.1.0 | MROS_RS12605 and MROS_RS12630 | -
rxn05430_c0: 14-methyl-3-oxo-pentadecanoyl-ACP:NADP+ oxidoreductase | NADPH + H+ + 14-methyl-3-oxo-pentadecanoyl-ACP <=> NADP + 14-methyl-3-hydroxy-pentadecanoyl-ACP | cytosol | 1.1.1.0 | MROS_RS09330 and MROS_RS12620 and MROS_RS07040 and MROS_RS10250 and MROS_RS07670 and MROS_RS14075 and MROS_RS14615 and MROS_RS09940 | -
rxn00265_c0: citrate oxaloacetate-lyase (forming acetate from the pro-S carboxymethyl group of citrate) | Citrate <=> Acetate + Oxaloacetate | cytosol | 4.1.3.6 | MROS_RS11440 or MROS_RS11435 | -
rxn02187_c0: 2-Acetolactate methylmutase | ALCTT <=> 2-Oxo-3-hydroxyisovalerate | cytosol | 5.4.99.3 | MROS_RS01255 | -
rxn05460_c0: 3-Oxooctodecanoyl-ACP:malonyl-[acyl-carrier-protein] C-acyltransferase (decarboxylating) | hexadecanoyl-acp + Malonyl-acyl-carrierprotein- => CO2 + ACP + 3-Oxooctodecanoyl-ACP | cytosol | 2.3.1.0 | MROS_RS12605 and MROS_RS12630 | -
rxn05461_c0: 3-Hydroxyoctodecanoyl-ACP:NADP+ oxidoreductase | NADPH + H+ + 3-Oxooctodecanoyl-ACP <=> NADP + 3-Hydroxyoctodecanoyl-ACP | cytosol | 1.1.1.0 | MROS_RS09940 and MROS_RS09330 and MROS_RS12620 and MROS_RS10250 and MROS_RS07670 and MROS_RS14075 and MROS_RS14615 and MROS_RS07040 | -
rxn04132_c0: rxn04132 | H2O + 5-Hydroxyisourate => CO2 + H+ + (R)-Allantoin | cytosol | - | - | -
rxn05247_c0: FACOAL140(ISO) | ATP + CoA + fa1 => PPi + AMP + fa1coa | cytosol | 6.2.1.3 | MROS_RS03985 and MROS_RS00925 and MROS_RS04330 and MROS_RS03225 and MROS_RS12120 | -
rxn09978_c0: beta-glucosidase (methyl-alpha-D-glucoside) | H2O + alpha-Methyl-D-glucoside <=> D-Glucose + Methanol | cytosol | 3.2.1.21 | MROS_RS10750 and MROS_RS03905 and MROS_RS10710 and MROS_RS11365 and MROS_RS08145 and MROS_RS03315 | -
rxn00223_c0: D-glucose aldose-ketose-isomerase | D-Glucose <=> D-Fructose | cytosol | 5.3.1.5 | MROS_RS10460 | -
rxn00547_c0: ATP:D-fructose 6-phosphotransferase | ATP + D-Fructose <=> ADP + H+ + D-fructose-6-phosphate | cytosol | 2.7.1.1, 2.7.1.4 | MROS_RS06800 | -
rxn00558_c0: D-glucose-6-phosphate aldose-ketose-isomerase | D-glucose-6-phosphate <=> D-fructose-6-phosphate | cytosol | 5.3.1.9 | MROS_RS13245 | -
rxn09979_c0: beta-glucosidase | H2O + beta-Methylglucoside <=> D-Glucose + Methanol | cytosol | 3.2.1.21 | MROS_RS10750 and MROS_RS03905 and MROS_RS10710 and MROS_RS11365 and MROS_RS08145 and MROS_RS03315 | -
rxn00743_c0: Glycerone phosphate phosphohydrolase (alkaline optimum) | H2O + Glycerone-phosphate => Phosphate + Glycerone | cytosol | 3.1.3.1, 3.1.3.2 | MROS_RS03325 | -
rxn10202_c0: glycerol-3-phosphate: acyl-coa acyltransferase (16:0) | H+ + Glycerol-3-phosphate + Palmitoyl-CoA => CoA + 1-hexadecanoyl-sn-glycerol 3-phosphate | cytosol | 2.3.1.15 | MROS_RS12600 and MROS_RS13875 and MROS_RS09460 | -
rxn10211_c0: palmitoyl-1-acylglycerol-3-phosphate O-acyltransferase | Palmitoyl-CoA + 1-hexadecanoyl-sn-glycerol 3-phosphate => CoA + 1,2-dihexadecanoyl-sn-glycerol 3-phosphate | cytosol | 2.3.1.51 | MROS_RS13605 | -
rxn03236_c0: 4a-hydroxytetrahydrobiopterin hydro-lyase | 4a-Hydroxytetrahydrobiopterin <=> H2O + Dihydrobiopterin | cytosol | 4.2.1.96 | MROS_RS12695 | -
rxn05252_c0: FACOAL170(ISO) | ATP + CoA + fa11 => PPi + AMP + fa11coa | cytosol | 6.2.1.3 | MROS_RS03985 and MROS_RS00925 and MROS_RS04330 and MROS_RS03225 and MROS_RS12120 | -
rxn05249_c0: FACOAL150(ISO) | ATP + CoA + fa3 => PPi + AMP + fa3coa | cytosol | 6.2.1.3 | MROS_RS03985 and MROS_RS00925 and MROS_RS04330 and MROS_RS03225 and MROS_RS12120 | -
rxn01241_c0: Dihydrolipoamide:NAD+ oxidoreductase | NAD + Dihydrolipoamide <=> NADH + H+ + Lipoamide | cytosol | 1.8.1.4 | MROS_RS04440 | -
rxn05740_c0: 1,4-alpha-glucan-branching enzyme | Phosphate + Glycogen <=> Glucose-1-phosphate + glycogen(n-1) | cytosol | - | MROS_RS13850 | -
rxn04133_c0: rxn04133 | H2O + 5-Hydroxyisourate => CO2 + H+ + Allantoin | cytosol | - | - | -
rxn11937_c0: Nitrogen:(NAD) oxidoreductase (N2O-forming) | NADH + H+ + Nitrous oxide => H2O + NAD + N2 | cytosol | 1.7.99.6 | MROS_RS05685 | -
rxn05421_c0: 8-methyl-nonanoyl-ACP:malonyl-[acyl-carrier-protein] C-acyltransferase (decarboxylating) | Malonyl-acyl-carrierprotein- + 8-methyl-nonanoyl-ACP => CO2 + ACP + 10-methyl-3-oxo-undecanoyl-ACP | cytosol | 2.3.1.0 | MROS_RS12605 and MROS_RS12630 | -
rxn05422_c0: 10-methyl-3-oxo-undecanoyl-ACP:NADP+ oxidoreductase | NADPH + H+ + 10-methyl-3-oxo-undecanoyl-ACP <=> NADP + 10-methyl-3-hydroxy-undecanoyl-ACP | cytosol | 1.1.1.0 | MROS_RS09940 and MROS_RS09330 and MROS_RS12620 and MROS_RS10250 and MROS_RS07670 and MROS_RS14075 and MROS_RS14615 and MROS_RS07040 | -
rxn06526_c0: protein-dithiol:NADP+ oxidoreductase | NADP + Protein dithiol <=> NADPH + H+ + Protein disulfide | cytosol | 1.8.1.8 | MROS_RS10195 | -
rxn01923_c0: 2-Methylpropanoyl-CoA:oxygen 2,3-oxidoreductase | O2 + 2 Isobutyryl-CoA => 2 H2O + 2 Methacrylyl-CoA | cytosol | 1.3.99.2 | MROS_RS02210 and MROS_RS01515 and MROS_RS14230 | -
rxn05425_c0: 10-methyl-undecanoyl-ACP:malonyl-[acyl-carrier-protein] C-acyltransferase (decarboxylating) | Malonyl-acyl-carrierprotein- + 10-methyl-undecanoyl-ACP => CO2 + ACP + 12-methyl-3-oxo-tridecanoyl-ACP | cytosol | 2.3.1.0 | MROS_RS12605 and MROS_RS12630 | -
rxn05426_c0: 12-methyl-3-oxo-tridecanoyl-ACP:NADP+ oxidoreductase | NADPH + H+ + 12-methyl-3-oxo-tridecanoyl-ACP <=> NADP + 12-methyl-3-hydroxy-tridecanoyl-ACP | cytosol | 1.1.1.0 | MROS_RS09330 and MROS_RS12620 and MROS_RS07040 and MROS_RS10250 and MROS_RS07670 and MROS_RS14075 and MROS_RS14615 and MROS_RS09940 | -
rxn12008_c0: rxn12008 | Isopentenyldiphosphate + all-trans-Heptaprenyl diphosphate => PPi + H+ + Farnesylfarnesylgeraniol | cytosol | 2.5.1.- | - | -
rxn10336_c0: stearoyl-cardiolipin synthase | 2 Phosphatidylglycerol dioctadecanoyl => Glycerol + Stearoylcardiolipin (B. subtilis) | cytosol | - | - | -
rxn12225_c0: 2-octaprenylphenol hydroxylase | O2 + 2 2-Octaprenylphenol => 2 2-Octaprenyl-6-hydroxyphenol | cytosol | - | - | -
rxn12224_c0: 2-octaprenyl-6-methoxyphenol hydroxylase | O2 + 2-Octaprenyl-6-methoxyphenol => H2O + 2-Octaprenyl-6-methoxy-1,4-benzoquinone | cytosol | - | - | -
rxn07438_c0: peptide-methionine:thioredoxin-disulfide S-oxidoreductase | H2O + trdox + Peptide-L-methionine <=> trdrd + Peptide-L-methionine (R)-S-oxide | cytosol | 1.8.4.12 | MROS_RS10535 | -
rxn09296_c0: hydrogen peroxide reductase (thioredoxin) | H2O2 + trdrd => 2 H2O + trdox | cytosol | 1.11.1.- | MROS_RS01510 and MROS_RS03645 | -
rxn13085_c0: Spermidine synthase | S-Adenosyl-L-methionine + Putrescine => CO2 + 5-Methylthioadenosine + Spermidine | cytosol | - | - | -
rxn00125_c0: S-Adenosyl-L-methionine hydrolase | H+ + 5-Methylthioadenosine + L-Homoserine => H2O + S-Adenosyl-L-methionine | cytosol | 3.3.1.2 | - | -